One subsystem of 2702.172 (emmamglass/bacterialvaginosis_interactions), a genome-scale metabolic model of Gardnerella vaginalis: 8 reactions and 9 genes.
The model file names no subsystems; reactions are grouped by the subsystem or pathway that their identifiers have in BiGG, VMH, KEGG or MetaCyc, so a group may be only a fragment of its pathway.
Identifiers like gvg:HMPREF0421_20374 are KEGG genes, often of other species, which seem to stand in for this genome's matching genes.

1. L-Arabinose aldose-ketose-isomerase, EC 5.3.1.4
   alpha-L-Arabinose <=> L-Ribulose  (cytosol)
   Genes: gvg:HMPREF0421_20374

2. ATP:L-ribulose 5-phosphotransferase, EC 2.7.1.16
   ATP + L-Ribulose <=> L-ribulose-5-phosphate + ADP + H+  (cytosol)
   Genes: lpl:lp_3556

3. L-ribulose-5-phosphate 4-epimerase, EC 5.1.3.4
   L-ribulose-5-phosphate <=> D-Xylulose5-phosphate  (cytosol)
   Genes: gvg:HMPREF0421_20373

4. Xylulokinase, EC 2.7.1.17
   D-Lyxulose + ATP <=> ADP + H+ + D-Xylulose5-phosphate  (cytosol)
   Genes: bgx:ESN35_08215 or gvg:HMPREF0421_21244

5. 2-Dehydro-3-Deoxy-D-Pentonate Glycolaldehyde-Lyase (Pyruvate-Forming), EC 4.1.2.28
   2-Dehydro-3-deoxy-D-xylonate <=> Glycolaldehyde + Pyruvate  (cytosol)
   Genes: gvg:HMPREF0421_20691 or est:DN752_12410

6. ATP:D-ribulose 5-phosphotransferase, EC 2.7.1.16
   alpha-D-Ribulose + ATP <=> ADP + H+ + D-Ribulose5-phosphate  (cytosol)
   Genes: lpl:lp_3556

7. GALU, EC 2.7.7.9
   UTP + Glucose-1-phosphate <=> PPi + UDP-glucose  (cytosol)
   Genes: gvh:HMPREF9231_0746

8. D-xylose aldose-ketose-isomerase, EC 5.3.1.5
   alpha-D-Xylose <=> D-Lyxulose  (cytosol)
   Genes: bad:BAD_0422

Subsystem: Pentose and glucuronate interconversions